Tryptophan metabolism in Vibrio fluvialis 560
Subsystem of AGORA2 Vibrio fluvialis 560, a genome-scale metabolic model of Vibrio fluvialis 560, version 2.01. It holds 13 reactions and 14 genes.

1. 5-Hydroxy-L-Tryptophan Decarboxy-Lyase (5HLTDL), EC 4.1.1.28
   5-hydroxy-L-tryptophan + H+ => CO2 + Serotonin  (cytosol)
   Genes: g.244760.CDS.3537
   MetaNetX MNXR95078

2. 5-Hydroxykynurenamine Decarboxy-Lyase (5HXKYNDCL), EC 4.1.1.28
   5-hydroxykynurenine + H+ => 5-Hydroxykynurenamine + CO2  (cytosol)
   Genes: g.244760.CDS.3537
   MetaNetX MNXR279

3. Acetyl Coenzyme A C-Acetyltransferase (ACACT1r), EC 2.3.1.9
   2 Acetyl-CoA <=> Acetoacetyl-CoA + CoA  (cytosol)
   Genes: ((g.244760.CDS.1556)) or ((g.244760.CDS.2307 or g.244760.CDS.3653)) or ((g.244760.CDS.3653 or g.244760.CDS.2307))
   Rhea 21039; KEGG R00238; MetaNetX MNXR95194

4. anthranilate synthase (ANS), EC 4.1.3.27
   chorismate + L-glutamine => anthranilate + L-glutamate + H+ + Pyruvate  (cytosol)
   Genes: ((g.244760.CDS.256) and (g.244760.CDS.512)) or ((g.244760.CDS.2254))
   MetaNetX MNXR32743

5. anthranilate phosphoribosyltransferase (ANPRT), EC 2.4.2.18
   anthranilate + 5-Phospho-alpha-D-ribose 1-diphosphate => Diphosphate + N-(5-Phospho-D-ribosyl)anthranilate  (cytosol)
   Genes: g.244760.CDS.523
   MetaNetX MNXR68365

6. phosphoribosylanthranilate isomerase (PRAI), EC 5.3.1.24
   N-(5-Phospho-D-ribosyl)anthranilate <=> 1-(2-Carboxyphenylamino)-1-deoxy-D-ribulose 5-phosphate  (cytosol)
   Genes: g.244760.CDS.870
   MetaNetX MNXR4422

7. indole-3-glycerol-phosphate synthase (IGPS), EC 4.1.1.48
   1-(2-Carboxyphenylamino)-1-deoxy-D-ribulose 5-phosphate + H+ => C-(3-Indolyl)-glycerol 3-phosphate + CO2 + H2O  (cytosol)
   Genes: g.244760.CDS.870
   MetaNetX MNXR3091

8. tryptophan synthase (indoleglycerol phosphate) (TRPS1), EC 4.2.1.20
   C-(3-Indolyl)-glycerol 3-phosphate + L-serine => Glyceraldehyde 3-phosphate + H2O + L-tryptophan  (cytosol)
   Genes: ((g.244760.CDS.618) and (g.244760.CDS.310)) or ((g.244760.CDS.3920 or g.244760.CDS.2660))
   MetaNetX MNXR7565

9. L-Tryptophan Decarboxy-Lyase (LTDCL), EC 4.1.1.28
   H+ + L-tryptophan => CO2 + Tryptamine  (cytosol)
   Genes: g.244760.CDS.3537
   Rhea 30342; KEGG R00685; MetaNetX MNXR101250

10. Tryptophanase (L-tryptophan) irreversible (TRPAS2i)
   H2O + L-tryptophan => Indole + Ammonium + Pyruvate  (cytosol)
   Genes: g.244760.CDS.1645

11. tryptophan synthase (indole) (TRPS2), EC 4.2.1.122, 4.2.1.20
   Indole + L-serine => H2O + L-tryptophan  (cytosol)
   Genes: ((g.244760.CDS.310) and (g.244760.CDS.618)) or ((g.244760.CDS.2660 or g.244760.CDS.3920))

12. tryptophan synthase (indoleglycerol phosphate) (TRPS3), EC 4.1.2.8, 4.2.1.20
   C-(3-Indolyl)-glycerol 3-phosphate => Glyceraldehyde 3-phosphate + Indole  (cytosol)
   Genes: ((g.244760.CDS.618) and (g.244760.CDS.310)) or ((g.244760.CDS.3920 or g.244760.CDS.2660))

13. anthranilate synthase 2 (ANS2), EC 4.1.3.27
   chorismate + Ammonium => anthranilate + H2O + H+ + Pyruvate  (cytosol)
   Genes: ((g.244760.CDS.256) and (g.244760.CDS.512)) or ((g.244760.CDS.2254))
   MetaNetX MNXR81688